Glutathione metabolism in Saccharomyces cerevisiae S288C
Subsystem of The Consensus Genome-Scale Metabolic Model of Yeast (hongzhonglu/digital_cell_course), a genome-scale metabolic model of Saccharomyces cerevisiae S288C. It holds 15 reactions and 21 genes.

- 2 glutathione + hydrogen peroxide -> glutathione disulfide + 2 H2O in the mitochondrion. glutathione peroxidase, mitochondria, encoded by GRX5. PMID 12138088. rxnDirection curated (PR #227)
- H+ + hydrogen peroxide + TRX1 -> 2 H2O + TRX1 disulphide in the mitochondrion. hydrogen peroxide reductase (thioredoxin) (EC 1.11.1.15), encoded by PRX1 and TRX3. PMID 10821871. MetaNetX ID curated (PR #220) | model.S(606,436) curated (PR #222)
- H+ + hydrogen peroxide + TRX1 -> 2 H2O + TRX1 disulphide in the peroxisome. hydrogen peroxide reductase (thioredoxin) (EC 1.11.1.15), encoded by (TRX2 and AHP1) or (TRX1 and AHP1). PMID 14640681. MetaNetX ID curated (PR #220) | model.S(608,437) curated (PR #222)
- NADPH + TRX1 disulphide -> NADP(+) + TRX1 in the cytoplasm. thioredoxin reductase (NADPH) (EC 1.8.1.9), encoded by (TRR1 and TRX2) or (TRR1 and TRX1) or TRR1. alternative MetaNetX ID MNXR137353 (PR #220) | model.S(601,796) curated (PR #222)
- RX + glutathione <-> HX + R-S-glutathione in the endoplasmic reticulum. Glutathione S-transferase 1 (EC 2.5.1.18) (GST-I), encoded by GTT1. added after new annotation (PR #142) | MetaNetX ID curated (PR #220)
- H2O + R-S-Cysteinylglycine <-> L-glycine + S-Substituted L-cysteine in the cytoplasm. Cys-Gly metallodipeptidase DUG1 (EC 3.4.13.-) (Deficient in utilization of glutathione protein 1) (GSH degradosomal complex subunit DUG1), encoded by DUG1. added after new annotation (PR #142)
- ATP + L-gamma-glutamyl-L-cysteine + L-glycine -> ADP + glutathione + H+ + phosphate in the cytoplasm. glutathione synthetase (EC 6.3.2.3), encoded by GSH2.
- glutathione + L-alanine -> L-cysteinylglycine + L-gamma-glutamyl-L-alanine in the cytoplasm. g-glutamyltransferase (EC 2.3.2.2, 3.4.19.13), encoded by ECM38.
- H2O + L-cysteinylglycine <-> L-cysteine + L-glycine in the cytoplasm. L-cysteinylglycine dipeptidase (EC 3.4.13.-), encoded by DUG1. added after new annotation (PR #142)
- H2O + N-(4-oxoglutarate)-L-cysteinylglycine <-> 2-oxoglutarate + L-cysteinylglycine in the cytoplasm. Deaminated glutathione amidase (dGSH amidase) (EC 3.5.1.-) (Nitrilase homolog 1), encoded by NIT2. added after new annotation (PR #142)
- 2 glutathione + hydrogen peroxide -> glutathione disulfide + 2 H2O in the cytoplasm. glutathione peridoxase (EC 1.11.1.15, 1.11.1.9), encoded by URE2 or GPX2 or GRX1 or GRX2 or HYR1 or GPX1. rxnDirection curated (PR #227)
- 2 glutathione + dehydroascorbate <-> glutathione disulfide + ascorbate in the cytoplasm. glutathione:dehydroascorbate oxidoreductase (EC 2.5.1.18, 1.8.5.1), encoded by ECM4. added after new annotation (PR #142) | MetaNetX ID curated (PR #220)
- glutathione -> L-cysteinylglycine + 5-oxo-L-proline in the cytoplasm. Glutathione-specific gamma-glutamylcyclotransferase (Gamma-GCG) (EC 4.3.2.-), encoded by GCG1. added after new annotation (PR #142)
- glutathione + RX <-> HX + R-S-glutathione in the cytoplasm. Glutathione S-transferase 1 (EC 2.5.1.18) (GST-I), encoded by GTO3 or ECM4. added after new annotation (PR #142) | MetaNetX ID curated (PR #220)
- H2O + N-(4-oxoglutarate)-L-cysteinylglycine <-> 2-oxoglutarate + L-cysteinylglycine in the mitochondrion. Deaminated glutathione amidase (dGSH amidase) (EC 3.5.1.-) (Nitrilase homolog 1), encoded by NIT2. added after new annotation (PR #142)

Genes: ECM38, URE2, GPX2, GRX1, GRX2, HYR1, GPX1, GRX5, GSH2, PRX1, TRX3, TRX2, AHP1, TRX1, TRR1, GCG1, GTT1, GTO3, ECM4, DUG1, NIT2